mxh2_transposed_filled_constrained (YahyaFarooqi/AntiGEM): Exchange and demand reactions
Organism: Bacillus subtilis subsp. subtilis str. 168
16 reactions.

Boundary reactions, extracellular space, leaves the system: Acetate; Citrate; CO2; L-Tryptophan; H2O; Ammonium; Phosphate.

Boundary reactions, extracellular space, enters the system: Iron (Fe3+); D-Glucose; L-Glutamate; Glycolate; O2.

Boundary reactions, extracellular space, closed by default: Calcium; Sulfate; Potassium; Magnesium.